Bifidobacterium longum infantis ATCC 15697 (SysBioengLab/iLR578): Arginine and proline metabolism
Organism: Bifidobacterium longum subsp. infantis
9 reactions and 12 genes.

1. acetylornithine transaminase, EC 2.6.1.11
   N(2)-acetyl-L-ornithine + 2-Oxoglutarate <-> 2-acetamido-5-oxopentanoate + L-glutamate(1-)  (cytosol)
   Genes: Blon_1878

2. glutamate 5-kinase, EC 2.7.2.11
   ATP + L-glutamate(1-) -> ADP + L-Glutamate 5-phosphate  (cytosol)
   Genes: Blon_2298

3. Glutamate-5-semialdehyde dehydrogenase, reversible, EC 1.2.1.41
   L-Glutamate 5-phosphate + H+ + NADPH <-> L-Glutamate 5-semialdehyde + NADP+ + phosphate  (cytosol)
   Genes: Blon_1846

4. ornithine transacetylase, EC 2.3.1.35
   N(2)-acetyl-L-ornithine + L-glutamate(1-) <-> N-acetyl-L-glutamate(2-) + Ornithine  (cytosol)
   Genes: Blon_1880 or Blon_1889

5. acetylglutamate kinase, EC 2.7.2.8
   N-acetyl-L-glutamate(2-) + ATP -> N-acetyl-L-gamma-glutamyl phosphate(3-) + ADP  (cytosol)
   Genes: Blon_1879

6. ornithine transaminase, EC 2.6.1.13
   2-Oxoglutarate + Ornithine -> L-Glutamate 5-semialdehyde + L-glutamate(1-)  (cytosol)

7. L-Erythro-4-Hydroxyglutamate:2-Oxoglutarate Aminotransferase, EC 2.6.1.1
   2-Oxoglutarate + erythro-4-hydroxy-L-glutamate(1-) -> 4-hydroxy-2-oxoglutarate(2-) + L-glutamate(1-)  (cytosol)
   Genes: Blon_1439 or Blon_1992 or Blon_2297 or Blon_0491

8. L-ProlineNADP+ 5-oxidoreductase, EC 1.5.1.2
   NADP+ + L-proline <-> 1-Pyrroline-5-carboxylate + 2 H+ + NADPH  (cytosol)
   Genes: Blon_1690 or Blon_0751

9. L-ProlineNAD+ 5-Oxidoreductase, EC 1.5.1.2, 1.5.99.8
   NAD+ + L-proline -> 1-Pyrroline-5-carboxylate + 2 H+ + NADH  (cytosol)
   Genes: Blon_1690 or Blon_0751